filtered-Reactions.tbl (DriesClose/Validation-PaRMMoSaHN): amygdalin and prunasin degradation
Organism: an organism or community that the file does not name
3 reactions and 1 gene.

1. (R)-Prunasin beta-D-glucohydrolase, EC 3.2.1.118
   H2O + (R)-Prunasin -> D-Glucose + Mandelonitrile  (cytosol)
   Genes: KDHFCO_01655

2. (R)-Prunasin beta-D-glucohydrolase, EC 3.2.1.118
   H2O + (R)-Prunasin -> beta-D-Glucose + Mandelonitrile  (cytosol)
   Genes: KDHFCO_01655

3. (R)-Prunasin beta-D-glucohydrolase, EC 3.2.1.118
   H2O + (R)-Prunasin -> Mandelonitrile + ALPHA-D-GLUCOSE  (cytosol)
   Genes: KDHFCO_01655